One subsystem of model_1 (rafaefarrukh/BSc_Thesis), a genome-scale metabolic model of an organism or community that the file does not name: 27 reactions and 17 genes.
The model file names no subsystems; reactions are grouped by the subsystem or pathway that their identifiers have in BiGG, VMH, KEGG or MetaCyc, so a group may be only a fragment of its pathway.

reaction | equation | compartment | EC | gene rule | PMID
L-alanyl-gamma-L-glutamate peptidase | L-alanine-L-glutamate + H2O → L-Alanine + L-Glutamate | cytosol | 3.4.13.18 | BHNFPM_03461 | -
Murein D,D-endopeptidase (murein3px4p) (periplasm) | H2O + Two disacharide linked murein units, tripeptide crosslinked tetrapeptide (A2pm->D-ala) (middle of chain) → Two linked disacharide tetrapeptide and tripeptide murein units (uncrosslinked, middle of chain) | periplasm | - | BHNFPM_00236 or BHNFPM_02295 or BHNFPM_02755 | -
Murein lytic transglycosylase (murein4p3p) (periplasm) | Two linked disacharide tetrapeptide and tripeptide murein units (uncrosslinked, middle of chain) → N-Acetyl-D-glucosamine(anhydrous)N-Acetylmuramyl-tripeptide + N-Acetyl-D-glucosamine(anhydrous)N-Acetylmuramyl-tetrapeptide | periplasm | - | BHNFPM_01738 | -
N-Acetyl-D-glucosamine(anhydrous)N-Acetylmuramyl-tripeptide amidase (periplasm) | N-Acetyl-D-glucosamine(anhydrous)N-Acetylmuramyl-tripeptide + H2O → L-alanine-D-glutamate-meso-2,6-diaminoheptanedioate + N-Acetyl-D-glucosamine(anhydrous)N-Acetylmuramic acid | periplasm | - | BHNFPM_04227 | -
Tripeptide (LalaDgluMdap) transport via ABC system (periplasm) | L-alanine-D-glutamate-meso-2,6-diaminoheptanedioate [periplasm] + ATP [cytosol] + H2O [cytosol] → L-alanine-D-glutamate-meso-2,6-diaminoheptanedioate [cytosol] + ADP [cytosol] + H+ [cytosol] + Phosphate [cytosol] | several | - | BHNFPM_01047 or BHNFPM_03967 or (BHNFPM_02296 and BHNFPM_03762) | -
UDP-N-acetylmuramate:L-alanyl-gamma-D-glutamyl-meso-diaminopimelate ligase | L-alanine-D-glutamate-meso-2,6-diaminoheptanedioate + ATP + UDP-N-acetylmuramate → ADP + H+ + Phosphate + UDP-N-acetylmuramoyl-L-alanyl-D-gamma-glutamyl-meso-2,6-diaminopimelate | cytosol | - | - | -
GlcNAc-anhMurNAc transport in via proton symport (periplasm) | N-Acetyl-D-glucosamine(anhydrous)N-Acetylmuramic acid [periplasm] + H+ [periplasm] → N-Acetyl-D-glucosamine(anhydrous)N-Acetylmuramic acid [cytosol] + H+ [cytosol] | several | - | - | -
N-Acetyl-D-glucosamine(anhydrous)N-Acetylmuramyl beta -1,4-N-acetylglucosaminidase | N-Acetyl-D-glucosamine(anhydrous)N-Acetylmuramic acid + H2O → N-Acetyl-D-glucosamine + 1,6-anhydrous-N-Acetylmuramate | cytosol | - | - | -
N-acetylglucosamine kinase | N-Acetyl-D-glucosamine + ATP → N-Acetyl-D-glucosamine 6-phosphate + ADP + H+ | cytosol | 2.7.1.59 | BHNFPM_00884 or BHNFPM_01413 | -
1,6-anhydrous-N-Acetylmuramate kinase | 1,6-anhydrous-N-Acetylmuramate + ATP + H2O → N-acetylmuramate 6-phosphate + ADP + H+ | cytosol | - | BHNFPM_01412 | -
N-Acetyl-D-glucosamine(anhydrous)N-Acetylmuramyl-tetrapeptide amidase (periplasm) | N-Acetyl-D-glucosamine(anhydrous)N-Acetylmuramyl-tetrapeptide + H2O → L-alanine-D-glutamate-meso-2,6-diaminoheptanedioate-D-alanine + N-Acetyl-D-glucosamine(anhydrous)N-Acetylmuramic acid | periplasm | - | BHNFPM_04227 | -
Tetrapeptide (LalaDgluMdapDala) transport via ABC system (periplasm) | L-alanine-D-glutamate-meso-2,6-diaminoheptanedioate-D-alanine [periplasm] + ATP [cytosol] + H2O [cytosol] → L-alanine-D-glutamate-meso-2,6-diaminoheptanedioate-D-alanine [cytosol] + ADP [cytosol] + H+ [cytosol] + Phosphate [cytosol] | several | - | BHNFPM_01047 or BHNFPM_03967 or (BHNFPM_02296 and BHNFPM_03762) | -
Tetrapeptide L,D-carboxypeptidase | L-alanine-D-glutamate-meso-2,6-diaminoheptanedioate-D-alanine + H2O → L-alanine-D-glutamate-meso-2,6-diaminoheptanedioate + D-Alanine | cytosol | - | BHNFPM_01264 or BHNFPM_02293 | -
GlcNAc-anhMurNAc tetrapeptide transport in via proton symport (periplasm) | N-Acetyl-D-glucosamine(anhydrous)N-Acetylmuramyl-tetrapeptide [periplasm] + H+ [periplasm] → N-Acetyl-D-glucosamine(anhydrous)N-Acetylmuramyl-tetrapeptide [cytosol] + H+ [cytosol] | several | - | - | -
N-Acetyl-D-glucosamine(anhydrous)N-Acetylmuramyl-tetrapeptide L,D-carboxypeptidase | N-Acetyl-D-glucosamine(anhydrous)N-Acetylmuramyl-tetrapeptide + H2O → D-Alanine + N-Acetyl-D-glucosamine(anhydrous)N-Acetylmuramyl-tripeptide | cytosol | - | BHNFPM_01264 or BHNFPM_02293 | -
N-Acetyl-D-glucosamine(anhydrous)N-Acetylmuramyl-tripeptide beta -1,4-N-acetylglucosaminidase | N-Acetyl-D-glucosamine(anhydrous)N-Acetylmuramyl-tripeptide + H2O → N-Acetyl-D-glucosamine + 1,6-anhydrous-N-Acetylmuramyl-tripeptide | cytosol | - | - | -
Anhydrous-N-Acetylmuramyl-tripeptide amidase | 1,6-anhydrous-N-Acetylmuramyl-tripeptide + H2O → L-alanine-D-glutamate-meso-2,6-diaminoheptanedioate + 1,6-anhydrous-N-Acetylmuramate | cytosol | - | BHNFPM_04227 | -
N-Acetyl-D-glucosamine(anhydrous)N-Acetylmuramyl-tetrapeptide beta -1,4-N-acetylglucosaminidase | N-Acetyl-D-glucosamine(anhydrous)N-Acetylmuramyl-tetrapeptide + H2O → N-Acetyl-D-glucosamine + 1,6-anhydrous-N-Acetylmuramyl-tetrapeptide | cytosol | - | - | -
Anhydrous-N-Acetylmuramyl-tetrapeptide amidase | 1,6-anhydrous-N-Acetylmuramyl-tetrapeptide + H2O → L-alanine-D-glutamate-meso-2,6-diaminoheptanedioate-D-alanine + 1,6-anhydrous-N-Acetylmuramate | cytosol | - | BHNFPM_04227 | -
Murein D,D-endopeptidase (murein5px4p) (periplasm) | H2O + Two disacharide linked murein units, pentapeptide crosslinked tetrapeptide (A2pm->D-ala) (middle of chain) → Two linked disacharide pentapeptide and tetrapeptide murein units (uncrosslinked, middle of chain) | periplasm | - | BHNFPM_00236 or BHNFPM_02295 or BHNFPM_02755 | -
Murein D,D-endopeptidase (murein4px4px4p) (periplasm) | H2O + Three disacharide linked murein units (tetrapeptide crosslinked tetrapeptide (A2pm->D-ala) & tetrapeptide corsslinked tetrapeptide (A2pm->D-ala)) (middle of chain) → Three disacharide linked murein units (tetrapeptide crosslinked tetrapeptide (A2pm->D-ala), one uncrosslinked tetrapaptide) (middle of chain) | periplasm | - | BHNFPM_00236 or BHNFPM_02295 or BHNFPM_02755 | -
Murein lytic transglycosylase (murein4px4p4p) (periplasm) | Three disacharide linked murein units (tetrapeptide crosslinked tetrapeptide (A2pm->D-ala), one uncrosslinked tetrapaptide) (middle of chain) → N-Acetyl-D-glucosamine(anhydrous)N-Acetylmuramyl-tetrapeptide + Two disacharide linked murein units, tetrapeptide corsslinked tetrapeptide (A2pm->D-ala) (middle of chain) | periplasm | - | BHNFPM_01738 | -
Murein D,D-endopeptidase (murein4px4p) (periplasm) | H2O + Two disacharide linked murein units, tetrapeptide corsslinked tetrapeptide (A2pm->D-ala) (middle of chain) → Two linked disacharide tetrapeptide murein units (uncrosslinked, middle of chain) | periplasm | - | BHNFPM_00236 or BHNFPM_02295 or BHNFPM_02755 | -
Murein lytic transglycosylase (murein4p4p) (periplasm) | Two linked disacharide tetrapeptide murein units (uncrosslinked, middle of chain) → 2 N-Acetyl-D-glucosamine(anhydrous)N-Acetylmuramyl-tetrapeptide | periplasm | - | BHNFPM_01738 | -
Murein L,D-endopeptidase (murein3px3p) (periplasm) | H2O + Two disacharide linked murein units, tripeptide crosslinked tripeptide (A2pm->A2pm) (middle of chain) → Two linked disacharide tripeptide murein units (uncrosslinked, middle of chain) | periplasm | - | BHNFPM_03241 or BHNFPM_04439 | -
Murein lytic transglycosylase (murein3p3p) (periplasm) | Two linked disacharide tripeptide murein units (uncrosslinked, middle of chain) → 2 N-Acetyl-D-glucosamine(anhydrous)N-Acetylmuramyl-tripeptide | periplasm | - | BHNFPM_01738 | -
Murein L,D-endopeptidase (murein5px3p) (periplasm) | H2O + Two disacharide linked murein units, pentapeptide corsslinked tripeptide (A2pm->A2pm) (middle of chain) → Two linked disacharide pentapeptide and tripeptide murein units (uncrosslinked, middle of chain) | periplasm | - | BHNFPM_03241 or BHNFPM_04439 | -

Genes: BHNFPM_01047, BHNFPM_03967, BHNFPM_02296, BHNFPM_03762, BHNFPM_01264, BHNFPM_02293, BHNFPM_00884, BHNFPM_01413, BHNFPM_04227, BHNFPM_01412, BHNFPM_03461, BHNFPM_00236, BHNFPM_02295, BHNFPM_02755, BHNFPM_03241, BHNFPM_04439, BHNFPM_01738

Subsystem: Murein Recycling